Organism: Rattus norvegicus
Category: Metabolic

Description
A triglyceride (TG, triacylglycerol, TAG, or triacylglyceride) is an ester derived from glycerol and three fatty acids. Triglycerides are the main constituents of body fat in humans and other animals, as well as vegetable fat. They are also present in the blood to enable the bidirectional transference of adipose fat and blood glucose from the liver, and are a major component of human skin oils (Wikipedia). De novo biosynthesis of triglycerides is also known as the phosphatidic acid pathway, and it is mainly associated with the liver and adipose tissue. All membrane-localized enzymes are coloured dark green in the image. First, dihydroxyacetone phosphate (or glycerone phosphate) from glycolysis is used by the cytosolic enzyme glycerol-3-phosphate dehydrogenase [NAD(+)] to synthesize sn-glycerol 3-phosphate. Second, the mitochondrial outer membrane enzyme glycerol-3-phosphate acyltransferase esterifies an acyl-group to the sn-1 position of sn-glycerol 3-phosphate to form 1-acyl-sn-glycerol 3-phosphate (lysophosphatidic acid or LPA). The next three steps are localized to the endoplasmic reticulum membrane. The enzyme 1-acyl-sn-glycerol-3-phosphate acyltransferase converts LPA into phosphatidic acid (1,2-diacyl-sn-glycerol 3-phosphate) by esterifying an acyl-group to the sn-2 position of the glycerol backbone. Next, magnesium-dependent phosphatidate phosphatase catalyzes the conversion of phosphatidic acid into diacylglycerol. Last, the enzyme diacylglycerol O-acyltransferase synthesizes triacylglycerol from diacylglycerol and a fatty acyl-CoA.

Steps
1. NADH + Dihydroxyacetone phosphate + Hydrogen Ion => NAD + Glycerol 3-phosphate; catalysed by Glycerol-3-phosphate dehydrogenase [NAD(+)], cytoplasmic (Gpd1l)
2. Glycerol 3-phosphate + Erucoyl-CoA => Coenzyme A + LPA(22:1(13Z)/0:0); catalysed by Glycerol-3-phosphate acyltransferase 2, mitochondrial (Gpat2)
3. Transport: LPA(22:1(13Z)/0:0) [Mitochondrial Outer Membrane] => LPA(22:1(13Z)/0:0) [Endoplasmic Reticulum Membrane]
4. LPA(22:1(13Z)/0:0) + (10Z,13Z)-Nonadecadienoyl-CoA => Coenzyme A + PA(22:1(13Z)/19:2(10Z,13Z)); catalysed by 1-acylglycerol-3-phosphate O-acyltransferase 1
5. Water + PA(22:1(13Z)/19:2(10Z,13Z)) => DG(22:1(13Z)/19:2(10Z,13Z)/0:0) + Phosphate; catalysed by Lipin 2
6. DG(22:1(13Z)/19:2(10Z,13Z)/0:0) + Docosahexaenoyl-CoA => Coenzyme A + TG(22:1(13Z)/19:2(10Z,13Z)/22:6(4Z,7Z,10Z,13Z,16Z,19Z)); catalysed by Diacylglycerol O-acyltransferase (Dgat1)

Linked pathways
Glycolysis via Dihydroxyacetone phosphate

Proteins
Glycerol-3-phosphate dehydrogenase [NAD(+)] (Gpd1l, D3ZAP9); Glycerol-3-phosphate acyltransferase 2, mitochondrial (Gpat2, D3ZI76); 1-acylglycerol-3-phosphate O-acyltransferase 1; Lipin 2; Diacylglycerol O-acyltransferase 1 (Dgat1, Q9ERM3)

Metabolites
(10Z,13Z)-Nonadecadienoyl-CoA; Coenzyme A; DG(22:1(13Z)/19:2(10Z,13Z)/0:0); Dihydroxyacetone phosphate; Docosahexaenoyl-CoA; Erucoyl-CoA; Glycerol 3-phosphate; Hydrogen Ion; LPA(22:1(13Z)/0:0); NAD; NADH; PA(22:1(13Z)/19:2(10Z,13Z)); Phosphate; TG(22:1(13Z)/19:2(10Z,13Z)/22:6(4Z,7Z,10Z,13Z,16Z,19Z)); Water

Pathway: De Novo Triacylglycerol Biosynthesis TG(22:1(13Z)/19:2(10Z,13Z)/22:6(4Z,7Z,10Z,13Z,16Z,19Z)) (SMP0104843, PW105884)